Organism: Saccharomyces cerevisiae
Category: Metabolite Pathway / Metabolic

Summary:
The biosynthesis of cardiolipin (CL) begins in the endoplasmic reticulum. Glycerone phosphate interacts with an NADPH resulting in the release of NADP and glycerol 3-phosphate. Glycerol 3-phosphate reacts with glycerol-3-phosphate O-acyltransferase resulting in the release of 1-acyl-sn-glycerol 3-phosphate (lysophosphatidic acid or LysoPA). The resulting compound reacts with an acyl-CoA via lysophosphatidate acyltransferase, resulting in the release of a phosphatidic acid (PA or 1,2-diacyl-sn-glycerol 3-phosphate). Phosphatidic acid is transported to the mitochondrial outer membrane. Once in, it gets transported into the mitochondrial inner membrane. The phosphatidic acid reacts with cytidine triphosphate through a phosphatidate cytidyltransferase resulting in the release of a CDP-diacylglycerol (CDP-DG). The resulting compound reacts with a glycerol 3-phosphate through a CDP-diacylglycerol-glycerol-3-phosphate 3-phosphatidyltransferase resulting in the release of cytidine monophosphate and phosphatidylglycerophosphate (PGP). PGP reacts with phosphatidylglycerophosphatase GEP4 resulting in the release of phosphatidylglycerol (PG). PG reacts with a CDP-DG through a cardiolipin synthase resulting in the release of CL and cytidine monophosphate. Cardiolipin remodelling begins with the removal of an acyl chain to form 1-monolysocardiolipin (1-MLCL) via the lipase Cld1p. This is followed by the enzyme Taz1p transferring an acyl chain from a phospholipid (e.g. phosphatidylcholine) to reform cardiolipin.

Reactions and transport:
1. Hydrogen Ion + Glycerone phosphate + NADPH => NADP + Glycerol 3-phosphate
2. (2E)-Hexadecenoyl-CoA + Glycerol 3-phosphate => Coenzyme A + 1-palmitoylglycerol 3-phosphate; enzyme: Glycerol-3-phosphate O-acyltransferase (GPT2, SCT1)
3. Palmityl-CoA + 1-palmitoylglycerol 3-phosphate => Coenzyme A + PA(10:0/16:0); enzyme: oleoyl-CoA: lysophosphatidate acyltransferase (LOA1, ALE1, TGL4, SLC1, TGL5)
4. Transport: PA(10:0/16:0) [Mitochondrial Outer Membrane] => PA(10:0/16:0) [Inner Membrane]; transporter: Ups1/Mdm35p heterodimer (UPS1, MDM35)
5. Transport: PA(10:0/16:0) [Endoplasmic Reticulum] => PA(10:0/16:0) [Mitochondrial Outer Membrane]; transporter: ERMES COMPLEX (MMM1, MDM12, MDM10, MDM34)
6. PA(10:0/16:0) + Cytidine triphosphate + Hydrogen Ion => CDP-DG(10:0/16:0) + Pyrophosphate; enzyme: Phosphatidate cytidylyltransferase (CDS1, TAM41); EC 2.7.7.41
7. CDP-DG(10:0/16:0) + Glycerol 3-phosphate => Cytidine monophosphate + PGP(16:0/16:0) + Hydrogen Ion; enzyme: CDP-diacylglycerol--glycerol-3-phosphate 3-phosphatidyltransferase (PGS1); EC 2.7.8.5
8. Water + PGP(16:0/16:0) => PG(16:0/16:0) + Phosphate; enzyme: Phosphatidylglycerophosphatase GEP4, mitochondrial (GEP4); EC 3.1.3.27
9. PG(16:0/16:0) + CDP-DG(18:0/24:0) => Cytidine monophosphate + Hydrogen Ion + CL(10:0/16:0/18:0/24:0); enzyme: Cardiolipin synthase (CMP-forming) (CRD1); EC 2.7.8.41
10. CL(10:0/16:0/18:0/24:0) => CL(10:0/16:0/18:0/24:0) (the change is not specified)
11. CL(10:0/16:0/18:0/24:0) => 1-MLCL(0:0/10:0/16:0/18:0); enzyme: lipase Cldp1 (CENPK1137D_3078)
12. 1-MLCL(0:0/10:0/16:0/18:0) => 2-MLCL(10:0/16:0/18:0/0:0)
13. 2-MLCL(10:0/16:0/18:0/0:0) => 2-MLCL(10:0/16:0/18:0/0:0) (the change is not specified)
14. 2-MLCL(10:0/16:0/18:0/0:0) => CL(10:0/16:0/18:0/24:0); enzyme: transacylase Taz1p (CENPK1137D_1833)

Proteins:
Glycerol-3-phosphate O-acyltransferase 2 (GPT2, P36148); Glycerol-3-phosphate O-acyltransferase 1 (SCT1, P32784); acyl-CoA:lyso-phospholipid acyltransferase (ALE1, Q08548); Probable 1-acyl-sn-glycerol-3-phosphate acyltransferase (SLC1, P33333); Lipase 4 (TGL4, P36165); Lysophosphatidic acid:oleoyl-CoA acyltransferase 1 (LOA1, Q06508); Lipase 5 (TGL5, Q12043); CDP-diacylglycerol--glycerol-3-phosphate 3-phosphatidyltransferase (PGS1, P25578); Phosphatidate cytidylyltransferase, mitochondrial (TAM41, P53230); Phosphatidylglycerophosphatase GEP4, mitochondrial (GEP4, P38812); Protein UPS1, mitochondrial (UPS1, Q05776); Mitochondrial distribution and morphology protein 34 (MDM34, P53083); Phosphatidate cytidylyltransferase (CDS1, P38221); Mitochondrial distribution and morphology protein 35 (MDM35, O60200); Maintenance of mitochondrial morphology protein 1 (MMM1, P41800); Mitochondrial distribution and morphology protein 10 (MDM10, P18409); Mitochondrial distribution and morphology protein 12 (MDM12, Q92328); Cardiolipin synthase (CMP-forming) (CRD1, Q07560); lipase Cldp1 (CENPK1137D_3078, N1P9W4); transacylase Taz1p (CENPK1137D_1833, N1NWI7)

Metabolites:
(2E)-Hexadecenoyl-CoA; 1-MLCL(0:0/10:0/16:0/18:0); 1-palmitoylglycerol 3-phosphate; 2-MLCL(10:0/16:0/18:0/0:0); CDP-DG(10:0/16:0); CDP-DG(18:0/24:0); CL(10:0/16:0/18:0/24:0); Coenzyme A; Cytidine monophosphate; Cytidine triphosphate; Glycerol 3-phosphate; Glycerone phosphate; Hydrogen Ion; NADP; NADPH; PA(10:0/16:0); PG(16:0/16:0); PGP(16:0/16:0); Palmityl-CoA; Phosphate; Pyrophosphate; Water

References:
PMID 8196651, PMID 7961476, PMID 15210723, PMID 7476212, PMID 8789261, PMID 9169874, PMID 11544256, PMID 8196765, PMID 24374639, PMID 7608137, PMID 1332308, PMID 8972579, PMID 8203164

Pathway: Cardiolipin Biosynthesis CL(10:0/16:0/18:0/24:0) (SMP0004432, PW005230)